# Cobalamin transport and metabolism - Brucella abortus bv. 9 C68
KEGG pathway babu04980
Organism: Brucella abortus bv. 9 C68 (Prokaryotes > Bacteria > Alphaproteobacteria > Brucella)
The steps and any description are KEGG's general ones. This genome's genes are matched to them by orthology.
Class: Organismal Systems > Digestive system

## Interactions and regulation (reference wiring, genes placed by orthology)
Key: -> activation, -| inhibition, => induced expression, =| repressed expression, --- binding, -+- dissociation, ..> indirect effect, -/- lost interaction, ... state change.
DK53_1896 [MMAB] -> Cob(II)alamin (binding/association)
Cobamide coenzyme -> DK53_1175 [MUT]

## Genes
DK53_1896: cob(I)alamin adenosyltransferase [K00798; EC 2.5.1.17]
DK53_1175: hypothetical protein [K01847; EC 5.4.99.2]
metH (DK53_198): methionine synthase [K00548; EC 2.1.1.13]
